ecModel_batch (SysBioChalmers/EnzymeConstrained_humanModels): Estrogen metabolism (part 1 of 4)
Organism: Homo sapiens
840 reactions and 31 genes.

1. (arm)
   2 H+ + O2 + testosterone -> pmet_HMR_2029  (cytosol)
   Genes: CYP1B1 or CYP1A1 or CYP2U1 or CYP2S1

2. (No1)
   2.2694e-06 prot_Q16678 [extracellular] + pmet_HMR_2029 [cytosol] -> 19-hydroxytestosterone [cytosol] + H2O [cytosol]
   Genes: CYP1B1

3. (arm)
   19-hydroxytestosterone + 2 H+ + O2 -> pmet_HMR_2030  (cytosol)
   Genes: CYP1B1 or CYP1A1 or CYP2U1 or CYP2S1

4. (No1)
   2.2694e-06 prot_Q16678 [extracellular] + pmet_HMR_2030 [cytosol] -> 19-oxo-testosterone [cytosol] + 2 H2O [cytosol]
   Genes: CYP1B1

5. (arm)
   19-oxo-testosterone + NADPH + O2 -> pmet_HMR_2031  (cytosol)
   Genes: CYP1B1 or CYP1A1 or CYP2U1 or CYP2S1

6. (No1)
   2.1786e-05 prot_Q16678 [extracellular] + pmet_HMR_2031 [cytosol] -> estradiol-17beta [cytosol] + formate [cytosol] + H2O [cytosol] + NADP+ [cytosol]
   Genes: CYP1B1

7. (arm)
   estradiol-17beta + H+ + NADPH + O2 -> pmet_HMR_2042  (cytosol)
   Genes: CYP1B1 or CYP1A1 or CYP2U1 or CYP2S1

8. (No1)
   2.1786e-05 prot_Q16678 [extracellular] + pmet_HMR_2042 [cytosol] -> 2-hydroxyestradiol-17beta [cytosol] + H2O [cytosol] + NADP+ [cytosol]
   Genes: CYP1B1

9. (arm)
   2-hydroxyestradiol-17beta + SAM -> pmet_HMR_2045  (cytosol)
   Genes: COMT or LRRC51

10. (No1)
   0.00028058 prot_P21964 [extracellular] + pmet_HMR_2045 [cytosol] -> 2-methoxyestradiol-17beta [cytosol] + H+ [cytosol] + SAH [cytosol]
   Genes: COMT

11. (reversible) (arm)
   2-methoxyestradiol-17beta + H+ + SAH -> pmet_HMR_2045_REV  (cytosol)
   Genes: COMT or LRRC51

12. (reversible) (No1)
   0.00028058 prot_P21964 [extracellular] + pmet_HMR_2045_REV [cytosol] -> 2-hydroxyestradiol-17beta [cytosol] + SAM [cytosol]
   Genes: COMT

13. (reversible) (arm)
   2-hydroxyestradiol-17beta + SAM -> pmet_HMR_2044_REV  (cytosol)
   Genes: COMT or LRRC51

14. (reversible) (No1)
   0.00028058 prot_P21964 [extracellular] + pmet_HMR_2044_REV [cytosol] -> 2-hydroxy-3-methoxy-17beta-estradiol [cytosol] + H+ [cytosol] + SAH [cytosol]
   Genes: COMT

15. (arm)
   2-hydroxy-3-methoxy-17beta-estradiol + H+ + SAH -> pmet_HMR_2044  (cytosol)
   Genes: COMT or LRRC51

16. (No1)
   0.00028058 prot_P21964 [extracellular] + pmet_HMR_2044 [cytosol] -> 2-hydroxyestradiol-17beta [cytosol] + SAM [cytosol]
   Genes: COMT

17. (reversible) (No1)
   2-hydroxyestradiol-17beta [cytosol] + H+ [cytosol] + H2O2 [cytosol] + 2.9026e-07 prot_P30041 [extracellular] -> 17beta-estradiol-2,3-semiquinone [cytosol] + 2 H2O [cytosol]
   Genes: PRDX6

18. (No1)
   17beta-estradiol-2,3-semiquinone [cytosol] + 2 H2O [cytosol] + 1.3275e-08 prot_P30041 [extracellular] -> 2-hydroxyestradiol-17beta [cytosol] + H+ [cytosol] + H2O2 [cytosol]
   Genes: PRDX6

19. (No2)
   0.00028058 prot_Q8WZ04 [extracellular] + pmet_HMR_2044 [cytosol] -> 2-hydroxyestradiol-17beta [cytosol] + SAM [cytosol]
   Genes: LRRC51

20. (reversible) (No2)
   0.00028058 prot_Q8WZ04 [extracellular] + pmet_HMR_2044_REV [cytosol] -> 2-hydroxy-3-methoxy-17beta-estradiol [cytosol] + H+ [cytosol] + SAH [cytosol]
   Genes: LRRC51

21. (reversible) (No2)
   0.00028058 prot_Q8WZ04 [extracellular] + pmet_HMR_2045_REV [cytosol] -> 2-hydroxyestradiol-17beta [cytosol] + SAM [cytosol]
   Genes: LRRC51

22. (No2)
   0.00028058 prot_Q8WZ04 [extracellular] + pmet_HMR_2045 [cytosol] -> 2-methoxyestradiol-17beta [cytosol] + H+ [cytosol] + SAH [cytosol]
   Genes: LRRC51

23. (No2)
   2.1786e-05 prot_P04798 [extracellular] + pmet_HMR_2042 [cytosol] -> 2-hydroxyestradiol-17beta [cytosol] + H2O [cytosol] + NADP+ [cytosol]
   Genes: CYP1A1

24. (No3)
   2.1786e-05 prot_Q7Z449 [extracellular] + pmet_HMR_2042 [cytosol] -> 2-hydroxyestradiol-17beta [cytosol] + H2O [cytosol] + NADP+ [cytosol]
   Genes: CYP2U1

25. (No4)
   2.1786e-05 prot_Q96SQ9 [extracellular] + pmet_HMR_2042 [cytosol] -> 2-hydroxyestradiol-17beta [cytosol] + H2O [cytosol] + NADP+ [cytosol]
   Genes: CYP2S1

26. (No2)
   2.1786e-05 prot_P04798 [extracellular] + pmet_HMR_2031 [cytosol] -> estradiol-17beta [cytosol] + formate [cytosol] + H2O [cytosol] + NADP+ [cytosol]
   Genes: CYP1A1

27. (No3)
   2.1786e-05 prot_Q7Z449 [extracellular] + pmet_HMR_2031 [cytosol] -> estradiol-17beta [cytosol] + formate [cytosol] + H2O [cytosol] + NADP+ [cytosol]
   Genes: CYP2U1

28. (No4)
   2.1786e-05 prot_Q96SQ9 [extracellular] + pmet_HMR_2031 [cytosol] -> estradiol-17beta [cytosol] + formate [cytosol] + H2O [cytosol] + NADP+ [cytosol]
   Genes: CYP2S1

29. (No2)
   2.2694e-06 prot_P04798 [extracellular] + pmet_HMR_2030 [cytosol] -> 19-oxo-testosterone [cytosol] + 2 H2O [cytosol]
   Genes: CYP1A1

30. (No3)
   2.2694e-06 prot_Q7Z449 [extracellular] + pmet_HMR_2030 [cytosol] -> 19-oxo-testosterone [cytosol] + 2 H2O [cytosol]
   Genes: CYP2U1

31. (No4)
   2.2694e-06 prot_Q96SQ9 [extracellular] + pmet_HMR_2030 [cytosol] -> 19-oxo-testosterone [cytosol] + 2 H2O [cytosol]
   Genes: CYP2S1

32. (No2)
   2.2694e-06 prot_P04798 [extracellular] + pmet_HMR_2029 [cytosol] -> 19-hydroxytestosterone [cytosol] + H2O [cytosol]
   Genes: CYP1A1

33. (No3)
   2.2694e-06 prot_Q7Z449 [extracellular] + pmet_HMR_2029 [cytosol] -> 19-hydroxytestosterone [cytosol] + H2O [cytosol]
   Genes: CYP2U1

34. (No4)
   2.2694e-06 prot_Q96SQ9 [extracellular] + pmet_HMR_2029 [cytosol] -> 19-hydroxytestosterone [cytosol] + H2O [cytosol]
   Genes: CYP2S1

35. (arm)
   4-androstene-3,17-dione + 2 H+ + O2 -> pmet_HMR_2032  (cytosol)
   Genes: CYP1B1 or CYP1A1 or CYP2U1 or CYP2S1

36. (No1)
   2.2694e-06 prot_Q16678 [extracellular] + pmet_HMR_2032 [cytosol] -> 19-hydroxyandrostenedione [cytosol] + H2O [cytosol]
   Genes: CYP1B1

37. (arm)
   19-hydroxyandrostenedione + 2 H+ + O2 -> pmet_HMR_2033  (cytosol)
   Genes: CYP1B1 or CYP1A1 or CYP2U1 or CYP2S1

38. (No1)
   2.2694e-06 prot_Q16678 [extracellular] + pmet_HMR_2033 [cytosol] -> 19-oxoandrostenedione [cytosol] + 2 H2O [cytosol]
   Genes: CYP1B1

39. (arm)
   19-oxoandrostenedione + NADPH + O2 -> pmet_HMR_2034  (cytosol)
   Genes: CYP1B1 or CYP1A1 or CYP2U1 or CYP2S1

40. (No1)
   2.1786e-05 prot_Q16678 [extracellular] + pmet_HMR_2034 [cytosol] -> estrone [cytosol] + formate [cytosol] + H2O [cytosol] + NADP+ [cytosol]
   Genes: CYP1B1

41. (arm)
   estrone + H+ + NADPH -> pmet_HMR_2036  (cytosol)
   Genes: HSD17B6 or HSD17B1 or HSD17B7 or HSD17B12 or HSD17B11 or HSD17B8

42. (No1)
   4.7893e-05 prot_O14756 [extracellular] + pmet_HMR_2036 [cytosol] -> estradiol-17beta [cytosol] + NADP+ [cytosol]
   Genes: HSD17B6

43. (No2)
   4.7893e-05 prot_P14061 [extracellular] + pmet_HMR_2036 [cytosol] -> estradiol-17beta [cytosol] + NADP+ [cytosol]
   Genes: HSD17B1

44. (No3)
   4.7893e-05 prot_P56937 [extracellular] + pmet_HMR_2036 [cytosol] -> estradiol-17beta [cytosol] + NADP+ [cytosol]
   Genes: HSD17B7

45. (No4)
   1.5518e-06 prot_Q53GQ0 [extracellular] + pmet_HMR_2036 [cytosol] -> estradiol-17beta [cytosol] + NADP+ [cytosol]
   Genes: HSD17B12

46. (No5)
   4.7893e-05 prot_Q8NBQ5 [extracellular] + pmet_HMR_2036 [cytosol] -> estradiol-17beta [cytosol] + NADP+ [cytosol]
   Genes: HSD17B11

47. (No6)
   1.5518e-06 prot_Q92506 [extracellular] + pmet_HMR_2036 [cytosol] -> estradiol-17beta [cytosol] + NADP+ [cytosol]
   Genes: HSD17B8

48. (No1)
   estrone [cytosol] + PAPS [cytosol] + 0.0022401 prot_P0DMM9 [extracellular] -> estrone 3-sulfate [cytosol] + H+ [cytosol] + PAP [cytosol]
   Genes: SULT1A3

49. (arm)
   estrone 3-sulfate + H2O -> pmet_HMR_2038  (cytosol)
   Genes: ARSD or STS or ARSL

50. (No1)
   pmet_HMR_2038 [cytosol] + 1.6534e-05 prot_P51689 [extracellular] -> estrone [cytosol] + H+ [cytosol] + sulfate [cytosol]
   Genes: ARSD

51. (arm)
   estrone + H+ + NADPH + O2 -> pmet_HMR_2053  (cytosol)
   Genes: CYP1B1 or CYP1A1 or CYP2U1 or CYP2S1

52. (No1)
   2.1786e-05 prot_Q16678 [extracellular] + pmet_HMR_2053 [cytosol] -> 16alpha-hydroxyestrone [cytosol] + H2O [cytosol] + NADP+ [cytosol]
   Genes: CYP1B1

53. (No2)
   2.1786e-05 prot_P04798 [extracellular] + pmet_HMR_2053 [cytosol] -> 16alpha-hydroxyestrone [cytosol] + H2O [cytosol] + NADP+ [cytosol]
   Genes: CYP1A1

54. (No3)
   2.1786e-05 prot_Q7Z449 [extracellular] + pmet_HMR_2053 [cytosol] -> 16alpha-hydroxyestrone [cytosol] + H2O [cytosol] + NADP+ [cytosol]
   Genes: CYP2U1

55. (No4)
   2.1786e-05 prot_Q96SQ9 [extracellular] + pmet_HMR_2053 [cytosol] -> 16alpha-hydroxyestrone [cytosol] + H2O [cytosol] + NADP+ [cytosol]
   Genes: CYP2S1

56. (No2)
   4.2867e-05 prot_P08842 [extracellular] + pmet_HMR_2038 [cytosol] -> estrone [cytosol] + H+ [cytosol] + sulfate [cytosol]
   Genes: STS

57. (No3)
   pmet_HMR_2038 [cytosol] + 1.6534e-05 prot_P51690 [extracellular] -> estrone [cytosol] + H+ [cytosol] + sulfate [cytosol]
   Genes: ARSL

58. (No2)
   2.1786e-05 prot_P04798 [extracellular] + pmet_HMR_2034 [cytosol] -> estrone [cytosol] + formate [cytosol] + H2O [cytosol] + NADP+ [cytosol]
   Genes: CYP1A1

59. (No3)
   2.1786e-05 prot_Q7Z449 [extracellular] + pmet_HMR_2034 [cytosol] -> estrone [cytosol] + formate [cytosol] + H2O [cytosol] + NADP+ [cytosol]
   Genes: CYP2U1

60. (No4)
   2.1786e-05 prot_Q96SQ9 [extracellular] + pmet_HMR_2034 [cytosol] -> estrone [cytosol] + formate [cytosol] + H2O [cytosol] + NADP+ [cytosol]
   Genes: CYP2S1

61. (No2)
   2.2694e-06 prot_P04798 [extracellular] + pmet_HMR_2033 [cytosol] -> 19-oxoandrostenedione [cytosol] + 2 H2O [cytosol]
   Genes: CYP1A1

62. (No3)
   2.2694e-06 prot_Q7Z449 [extracellular] + pmet_HMR_2033 [cytosol] -> 19-oxoandrostenedione [cytosol] + 2 H2O [cytosol]
   Genes: CYP2U1

63. (No4)
   2.2694e-06 prot_Q96SQ9 [extracellular] + pmet_HMR_2033 [cytosol] -> 19-oxoandrostenedione [cytosol] + 2 H2O [cytosol]
   Genes: CYP2S1

64. (No2)
   2.2694e-06 prot_P04798 [extracellular] + pmet_HMR_2032 [cytosol] -> 19-hydroxyandrostenedione [cytosol] + H2O [cytosol]
   Genes: CYP1A1

65. (No3)
   2.2694e-06 prot_Q7Z449 [extracellular] + pmet_HMR_2032 [cytosol] -> 19-hydroxyandrostenedione [cytosol] + H2O [cytosol]
   Genes: CYP2U1

66. (No4)
   2.2694e-06 prot_Q96SQ9 [extracellular] + pmet_HMR_2032 [cytosol] -> 19-hydroxyandrostenedione [cytosol] + H2O [cytosol]
   Genes: CYP2S1

67. (arm)
   estradiol-17beta + H+ + NADPH + O2 -> pmet_HMR_2043  (endoplasmic reticulum)
   Genes: CYP1B1 or CYP1A1 or CYP2U1 or CYP2S1

68. (No1)
   2.1786e-05 prot_Q16678 [extracellular] + pmet_HMR_2043 [endoplasmic reticulum] -> 2-hydroxyestradiol-17beta [endoplasmic reticulum] + H2O [endoplasmic reticulum] + NADP+ [endoplasmic reticulum]
   Genes: CYP1B1

69. (No2)
   2.1786e-05 prot_P04798 [extracellular] + pmet_HMR_2043 [endoplasmic reticulum] -> 2-hydroxyestradiol-17beta [endoplasmic reticulum] + H2O [endoplasmic reticulum] + NADP+ [endoplasmic reticulum]
   Genes: CYP1A1

70. (No3)
   2.1786e-05 prot_Q7Z449 [extracellular] + pmet_HMR_2043 [endoplasmic reticulum] -> 2-hydroxyestradiol-17beta [endoplasmic reticulum] + H2O [endoplasmic reticulum] + NADP+ [endoplasmic reticulum]
   Genes: CYP2U1

71. (No4)
   2.1786e-05 prot_Q96SQ9 [extracellular] + pmet_HMR_2043 [endoplasmic reticulum] -> 2-hydroxyestradiol-17beta [endoplasmic reticulum] + H2O [endoplasmic reticulum] + NADP+ [endoplasmic reticulum]
   Genes: CYP2S1

72. (arm)
   estrone + H+ + NADPH + O2 -> pmet_HMR_2054  (endoplasmic reticulum)
   Genes: CYP1B1 or CYP1A1 or CYP2U1 or CYP2S1

73. (No1)
   2.1786e-05 prot_Q16678 [extracellular] + pmet_HMR_2054 [endoplasmic reticulum] -> 16alpha-hydroxyestrone [endoplasmic reticulum] + H2O [endoplasmic reticulum] + NADP+ [endoplasmic reticulum]
   Genes: CYP1B1

74. (No2)
   2.1786e-05 prot_P04798 [extracellular] + pmet_HMR_2054 [endoplasmic reticulum] -> 16alpha-hydroxyestrone [endoplasmic reticulum] + H2O [endoplasmic reticulum] + NADP+ [endoplasmic reticulum]
   Genes: CYP1A1

75. (No3)
   2.1786e-05 prot_Q7Z449 [extracellular] + pmet_HMR_2054 [endoplasmic reticulum] -> 16alpha-hydroxyestrone [endoplasmic reticulum] + H2O [endoplasmic reticulum] + NADP+ [endoplasmic reticulum]
   Genes: CYP2U1

76. (No4)
   2.1786e-05 prot_Q96SQ9 [extracellular] + pmet_HMR_2054 [endoplasmic reticulum] -> 16alpha-hydroxyestrone [endoplasmic reticulum] + H2O [endoplasmic reticulum] + NADP+ [endoplasmic reticulum]
   Genes: CYP2S1

77. (arm)
   4-hydroxy-17beta-estradiol + SAM -> pmet_HMR_2048  (cytosol)
   Genes: COMT or LRRC51

78. (No1)
   0.00028058 prot_P21964 [extracellular] + pmet_HMR_2048 [cytosol] -> 4-methoxy-17beta-estradiol [cytosol] + H+ [cytosol] + SAH [cytosol]
   Genes: COMT

79. (reversible) (arm)
   4-methoxy-17beta-estradiol + H+ + SAH -> pmet_HMR_2048_REV  (cytosol)
   Genes: COMT or LRRC51

80. (reversible) (No1)
   0.00028058 prot_P21964 [extracellular] + pmet_HMR_2048_REV [cytosol] -> 4-hydroxy-17beta-estradiol [cytosol] + SAM [cytosol]
   Genes: COMT

81. (reversible) (No1)
   4-hydroxy-17beta-estradiol [cytosol] + H2O2 [cytosol] + 2.9026e-07 prot_P30041 [extracellular] -> 17beta-estradiol-3,4-semiquinone [cytosol] + 2 H2O [cytosol]
   Genes: PRDX6

82. (No1)
   17beta-estradiol-3,4-semiquinone [cytosol] + 2 H2O [cytosol] + 1.3275e-08 prot_P30041 [extracellular] -> 4-hydroxy-17beta-estradiol [cytosol] + H2O2 [cytosol]
   Genes: PRDX6

83. (reversible) (No2)
   0.00028058 prot_Q8WZ04 [extracellular] + pmet_HMR_2048_REV [cytosol] -> 4-hydroxy-17beta-estradiol [cytosol] + SAM [cytosol]
   Genes: LRRC51

84. (No2)
   0.00028058 prot_Q8WZ04 [extracellular] + pmet_HMR_2048 [cytosol] -> 4-methoxy-17beta-estradiol [cytosol] + H+ [cytosol] + SAH [cytosol]
   Genes: LRRC51

85. (arm)
   4-hydroxyestrone + SAM -> pmet_HMR_2052  (cytosol)
   Genes: COMT or LRRC51

86. (No1)
   0.00028058 prot_P21964 [extracellular] + pmet_HMR_2052 [cytosol] -> 4-methoxyestrone [cytosol] + H+ [cytosol] + SAH [cytosol]
   Genes: COMT

87. (reversible) (arm)
   4-methoxyestrone + H+ + SAH -> pmet_HMR_2052_REV  (cytosol)
   Genes: COMT or LRRC51

88. (reversible) (No1)
   0.00028058 prot_P21964 [extracellular] + pmet_HMR_2052_REV [cytosol] -> 4-hydroxyestrone [cytosol] + SAM [cytosol]
   Genes: COMT

89. (No1)
   4-hydroxyestrone [cytosol] + H+ [cytosol] + H2O2 [cytosol] + 2.9026e-07 prot_P30041 [extracellular] -> estrone-3,4-semiquinone [cytosol] + 2 H2O [cytosol]
   Genes: PRDX6

90. (reversible) (No1)
   estrone-3,4-semiquinone [cytosol] + 2 H2O [cytosol] + 1.3275e-08 prot_P30041 [extracellular] -> 4-hydroxyestrone [cytosol] + H+ [cytosol] + H2O2 [cytosol]
   Genes: PRDX6

91. (reversible) (No2)
   0.00028058 prot_Q8WZ04 [extracellular] + pmet_HMR_2052_REV [cytosol] -> 4-hydroxyestrone [cytosol] + SAM [cytosol]
   Genes: LRRC51

92. (No2)
   0.00028058 prot_Q8WZ04 [extracellular] + pmet_HMR_2052 [cytosol] -> 4-methoxyestrone [cytosol] + H+ [cytosol] + SAH [cytosol]
   Genes: LRRC51

93. (arm)
   2-hydroxyestrone + SAM -> pmet_HMR_2058  (cytosol)
   Genes: COMT or LRRC51

94. (No1)
   0.00028058 prot_P21964 [extracellular] + pmet_HMR_2058 [cytosol] -> 2-methoxyestrone [cytosol] + H+ [cytosol] + SAH [cytosol]
   Genes: COMT

95. (reversible) (arm)
   2-methoxyestrone + H+ + SAH -> pmet_HMR_2058_REV  (cytosol)
   Genes: COMT or LRRC51

96. (reversible) (No1)
   0.00028058 prot_P21964 [extracellular] + pmet_HMR_2058_REV [cytosol] -> 2-hydroxyestrone [cytosol] + SAM [cytosol]
   Genes: COMT

97. (No1)
   2-hydroxyestrone [cytosol] + H+ [cytosol] + H2O2 [cytosol] + 2.9026e-07 prot_P30041 [extracellular] -> estrone-2,3-semiquinone [cytosol] + 2 H2O [cytosol]
   Genes: PRDX6

98. (reversible) (No1)
   estrone-2,3-semiquinone [cytosol] + 2 H2O [cytosol] + 1.3275e-08 prot_P30041 [extracellular] -> 2-hydroxyestrone [cytosol] + H+ [cytosol] + H2O2 [cytosol]
   Genes: PRDX6

99. (reversible) (arm)
   2-hydroxyestrone + SAM -> pmet_HMR_2060_REV  (cytosol)
   Genes: COMT or LRRC51

100. (reversible) (No1)
   0.00028058 prot_P21964 [extracellular] + pmet_HMR_2060_REV [cytosol] -> 2-hydroxy-3-methoxyestrone [cytosol] + H+ [cytosol] + SAH [cytosol]
   Genes: COMT

101. (arm)
   2-hydroxy-3-methoxyestrone + H+ + SAH -> pmet_HMR_2060  (cytosol)
   Genes: COMT or LRRC51

102. (No1)
   0.00028058 prot_P21964 [extracellular] + pmet_HMR_2060 [cytosol] -> 2-hydroxyestrone [cytosol] + SAM [cytosol]
   Genes: COMT

103. (No2)
   0.00028058 prot_Q8WZ04 [extracellular] + pmet_HMR_2060 [cytosol] -> 2-hydroxyestrone [cytosol] + SAM [cytosol]
   Genes: LRRC51

104. (reversible) (No2)
   0.00028058 prot_Q8WZ04 [extracellular] + pmet_HMR_2060_REV [cytosol] -> 2-hydroxy-3-methoxyestrone [cytosol] + H+ [cytosol] + SAH [cytosol]
   Genes: LRRC51

105. (reversible) (No2)
   0.00028058 prot_Q8WZ04 [extracellular] + pmet_HMR_2058_REV [cytosol] -> 2-hydroxyestrone [cytosol] + SAM [cytosol]
   Genes: LRRC51

106. (No2)
   0.00028058 prot_Q8WZ04 [extracellular] + pmet_HMR_2058 [cytosol] -> 2-methoxyestrone [cytosol] + H+ [cytosol] + SAH [cytosol]
   Genes: LRRC51

107. (arm)
   2-hydroxyestrone + SAM -> pmet_HMR_2059  (endoplasmic reticulum)
   Genes: COMT or LRRC51

108. (No1)
   0.00028058 prot_P21964 [extracellular] + pmet_HMR_2059 [endoplasmic reticulum] -> 2-methoxyestrone [endoplasmic reticulum] + H+ [endoplasmic reticulum] + SAH [endoplasmic reticulum]
   Genes: COMT

109. (reversible) (arm)
   2-methoxyestrone + H+ + SAH -> pmet_HMR_2059_REV  (endoplasmic reticulum)
   Genes: COMT or LRRC51

110. (reversible) (No1)
   0.00028058 prot_P21964 [extracellular] + pmet_HMR_2059_REV [endoplasmic reticulum] -> 2-hydroxyestrone [endoplasmic reticulum] + SAM [endoplasmic reticulum]
   Genes: COMT

111. (No1)
   2-hydroxyestrone [endoplasmic reticulum] + H+ [endoplasmic reticulum] + H2O2 [endoplasmic reticulum] + 2.9026e-07 prot_P30041 [extracellular] -> estrone-2,3-semiquinone [endoplasmic reticulum] + 2 H2O [endoplasmic reticulum]
   Genes: PRDX6

112. (reversible) (No1)
   estrone-2,3-semiquinone [endoplasmic reticulum] + 2 H2O [endoplasmic reticulum] + 1.3275e-08 prot_P30041 [extracellular] -> 2-hydroxyestrone [endoplasmic reticulum] + H+ [endoplasmic reticulum] + H2O2 [endoplasmic reticulum]
   Genes: PRDX6

113. (reversible) (No2)
   0.00028058 prot_Q8WZ04 [extracellular] + pmet_HMR_2059_REV [endoplasmic reticulum] -> 2-hydroxyestrone [endoplasmic reticulum] + SAM [endoplasmic reticulum]
   Genes: LRRC51

114. (No2)
   0.00028058 prot_Q8WZ04 [extracellular] + pmet_HMR_2059 [endoplasmic reticulum] -> 2-methoxyestrone [endoplasmic reticulum] + H+ [endoplasmic reticulum] + SAH [endoplasmic reticulum]
   Genes: LRRC51

115. (arm)
   2-hydroxyestrone-1-S-glutathione -> pmet_HMR_2068  (cytosol)
   Genes: MGST1 or GSTP1 or MGST2 or GSTZ1 or GSTT2B or GSTM1 or GSTM3 or MGST3 or GSTO1 or GSTM4 or GSTA4 or GSTK1 or GSTM2 or GSTA1

116. (No1)
   2.8935e-08 prot_P10620 [extracellular] + pmet_HMR_2068 [cytosol] -> estrone-2,3-quinone [cytosol] + GSH [cytosol]
   Genes: MGST1

117. (reversible) (arm)
   estrone-2,3-quinone + GSH -> pmet_HMR_2068_REV  (cytosol)
   Genes: MGST1 or GSTP1 or MGST2 or GSTZ1 or GSTT2B or GSTM1 or GSTM3 or MGST3 or GSTO1 or GSTM4 or GSTA4 or GSTK1 or GSTM2 or GSTA1

118. (reversible) (No1)
   2.0276e-07 prot_P10620 [extracellular] + pmet_HMR_2068_REV [cytosol] -> 2-hydroxyestrone-1-S-glutathione [cytosol]
   Genes: MGST1

119. (reversible) (No2)
   2.0276e-07 prot_P09211 [extracellular] + pmet_HMR_2068_REV [cytosol] -> 2-hydroxyestrone-1-S-glutathione [cytosol]
   Genes: GSTP1

120. (reversible) (No3)
   2.0276e-07 prot_Q99735 [extracellular] + pmet_HMR_2068_REV [cytosol] -> 2-hydroxyestrone-1-S-glutathione [cytosol]
   Genes: MGST2

121. (reversible) (No4)
   2.0276e-07 prot_O43708 [extracellular] + pmet_HMR_2068_REV [cytosol] -> 2-hydroxyestrone-1-S-glutathione [cytosol]
   Genes: GSTZ1

122. (reversible) (No5)
   2.0276e-07 prot_P0CG30 [extracellular] + pmet_HMR_2068_REV [cytosol] -> 2-hydroxyestrone-1-S-glutathione [cytosol]
   Genes: GSTT2B

123. (reversible) (No6)
   2.0276e-07 prot_P09488 [extracellular] + pmet_HMR_2068_REV [cytosol] -> 2-hydroxyestrone-1-S-glutathione [cytosol]
   Genes: GSTM1

124. (reversible) (No7)
   2.0276e-07 prot_P21266 [extracellular] + pmet_HMR_2068_REV [cytosol] -> 2-hydroxyestrone-1-S-glutathione [cytosol]
   Genes: GSTM3

125. (reversible) (No8)
   2.0276e-07 prot_O14880 [extracellular] + pmet_HMR_2068_REV [cytosol] -> 2-hydroxyestrone-1-S-glutathione [cytosol]
   Genes: MGST3

126. (reversible) (No9)
   2.0276e-07 prot_P78417 [extracellular] + pmet_HMR_2068_REV [cytosol] -> 2-hydroxyestrone-1-S-glutathione [cytosol]
   Genes: GSTO1

127. (reversible) (No10)
   2.0276e-07 prot_Q03013 [extracellular] + pmet_HMR_2068_REV [cytosol] -> 2-hydroxyestrone-1-S-glutathione [cytosol]
   Genes: GSTM4

128. (reversible) (No11)
   2.0276e-07 prot_O15217 [extracellular] + pmet_HMR_2068_REV [cytosol] -> 2-hydroxyestrone-1-S-glutathione [cytosol]
   Genes: GSTA4

129. (reversible) (No12)
   2.0276e-07 prot_Q9Y2Q3 [extracellular] + pmet_HMR_2068_REV [cytosol] -> 2-hydroxyestrone-1-S-glutathione [cytosol]
   Genes: GSTK1

130. (reversible) (No13)
   2.0276e-07 prot_P28161 [extracellular] + pmet_HMR_2068_REV [cytosol] -> 2-hydroxyestrone-1-S-glutathione [cytosol]
   Genes: GSTM2

131. (reversible) (No14)
   2.0276e-07 prot_P08263 [extracellular] + pmet_HMR_2068_REV [cytosol] -> 2-hydroxyestrone-1-S-glutathione [cytosol]
   Genes: GSTA1

132. (reversible) (arm)
   estrone-2,3-quinone + GSH -> pmet_HMR_2072_REV  (cytosol)
   Genes: MGST1 or GSTP1 or MGST2 or GSTZ1 or GSTT2B or GSTM1 or GSTM3 or MGST3 or GSTO1 or GSTM4 or GSTA4 or GSTK1 or GSTM2 or GSTA1

133. (reversible) (No1)
   2.0276e-07 prot_P10620 [extracellular] + pmet_HMR_2072_REV [cytosol] -> 2-hydroxyestrone-4-S-glutathione [cytosol]
   Genes: MGST1

134. (arm)
   2-hydroxyestrone-4-S-glutathione -> pmet_HMR_2072  (cytosol)
   Genes: MGST1 or GSTP1 or MGST2 or GSTZ1 or GSTT2B or GSTM1 or GSTM3 or MGST3 or GSTO1 or GSTM4 or GSTA4 or GSTK1 or GSTM2 or GSTA1

135. (No1)
   2.8935e-08 prot_P10620 [extracellular] + pmet_HMR_2072 [cytosol] -> estrone-2,3-quinone [cytosol] + GSH [cytosol]
   Genes: MGST1

136. (arm)
   17beta-estradiol-3,4-quinone + GSH -> pmet_HMR_2095  (cytosol)
   Genes: MGST1 or GSTP1 or MGST2 or GSTZ1 or GSTT2B or GSTM1 or GSTM3 or MGST3 or GSTO1 or GSTM4 or GSTA4 or GSTK1 or GSTM2 or GSTA1

137. (No1)
   2.0276e-07 prot_P10620 [extracellular] + pmet_HMR_2095 [cytosol] -> 4-hydroxy-17beta-estradiol-2-S-glutathione [cytosol]
   Genes: MGST1

138. (reversible) (arm)
   4-hydroxy-17beta-estradiol-2-S-glutathione -> pmet_HMR_2095_REV  (cytosol)
   Genes: MGST1 or GSTP1 or MGST2 or GSTZ1 or GSTT2B or GSTM1 or GSTM3 or MGST3 or GSTO1 or GSTM4 or GSTA4 or GSTK1 or GSTM2 or GSTA1

139. (reversible) (No1)
   2.8935e-08 prot_P10620 [extracellular] + pmet_HMR_2095_REV [cytosol] -> 17beta-estradiol-3,4-quinone [cytosol] + GSH [cytosol]
   Genes: MGST1

140. (arm)
   17beta-estradiol-2,3-quinone + GSH -> pmet_HMR_2106  (cytosol)
   Genes: MGST1 or GSTP1 or MGST2 or GSTZ1 or GSTT2B or GSTM1 or GSTM3 or MGST3 or GSTO1 or GSTM4 or GSTA4 or GSTK1 or GSTM2 or GSTA1

141. (No1)
   2.0276e-07 prot_P10620 [extracellular] + pmet_HMR_2106 [cytosol] -> 2-hydroxy-17beta-estradiol-4-S-glutathione [cytosol]
   Genes: MGST1

142. (reversible) (arm)
   2-hydroxy-17beta-estradiol-4-S-glutathione -> pmet_HMR_2106_REV  (cytosol)
   Genes: MGST1 or GSTP1 or MGST2 or GSTZ1 or GSTT2B or GSTM1 or GSTM3 or MGST3 or GSTO1 or GSTM4 or GSTA4 or GSTK1 or GSTM2 or GSTA1

143. (reversible) (No1)
   2.8935e-08 prot_P10620 [extracellular] + pmet_HMR_2106_REV [cytosol] -> 17beta-estradiol-2,3-quinone [cytosol] + GSH [cytosol]
   Genes: MGST1

144. (arm)
   17beta-estradiol-2,3-quinone + GSH -> pmet_HMR_2110  (cytosol)
   Genes: MGST1 or GSTP1 or MGST2 or GSTZ1 or GSTT2B or GSTM1 or GSTM3 or MGST3 or GSTO1 or GSTM4 or GSTA4 or GSTK1 or GSTM2 or GSTA1

145. (No1)
   2.0276e-07 prot_P10620 [extracellular] + pmet_HMR_2110 [cytosol] -> 2-hydroxy-17beta-estradiol-1-S-glutathione [cytosol]
   Genes: MGST1

146. (reversible) (arm)
   2-hydroxy-17beta-estradiol-1-S-glutathione -> pmet_HMR_2110_REV  (cytosol)
   Genes: MGST1 or GSTP1 or MGST2 or GSTZ1 or GSTT2B or GSTM1 or GSTM3 or MGST3 or GSTO1 or GSTM4 or GSTA4 or GSTK1 or GSTM2 or GSTA1

147. (reversible) (No1)
   2.8935e-08 prot_P10620 [extracellular] + pmet_HMR_2110_REV [cytosol] -> 17beta-estradiol-2,3-quinone [cytosol] + GSH [cytosol]
   Genes: MGST1

148. (reversible) (arm)
   estrone-3,4-quinone + GSH -> pmet_HMR_2083_REV  (cytosol)
   Genes: MGST1 or GSTP1 or MGST2 or GSTZ1 or GSTT2B or GSTM1 or GSTM3 or MGST3 or GSTO1 or GSTM4 or GSTA4 or GSTK1 or GSTM2 or GSTA1

149. (reversible) (No1)
   2.0276e-07 prot_P10620 [extracellular] + pmet_HMR_2083_REV [cytosol] -> 4-hydroxyestrone-2-S-glutathione [cytosol]
   Genes: MGST1

150. (arm)
   4-hydroxyestrone-2-S-glutathione -> pmet_HMR_2083  (cytosol)
   Genes: MGST1 or GSTP1 or MGST2 or GSTZ1 or GSTT2B or GSTM1 or GSTM3 or MGST3 or GSTO1 or GSTM4 or GSTA4 or GSTK1 or GSTM2 or GSTA1

151. (No1)
   2.8935e-08 prot_P10620 [extracellular] + pmet_HMR_2083 [cytosol] -> estrone-3,4-quinone [cytosol] + GSH [cytosol]
   Genes: MGST1

152. (No2)
   2.8935e-08 prot_P09211 [extracellular] + pmet_HMR_2083 [cytosol] -> estrone-3,4-quinone [cytosol] + GSH [cytosol]
   Genes: GSTP1

153. (No3)
   2.8935e-08 prot_Q99735 [extracellular] + pmet_HMR_2083 [cytosol] -> estrone-3,4-quinone [cytosol] + GSH [cytosol]
   Genes: MGST2

154. (No4)
   2.8935e-08 prot_O43708 [extracellular] + pmet_HMR_2083 [cytosol] -> estrone-3,4-quinone [cytosol] + GSH [cytosol]
   Genes: GSTZ1

155. (No5)
   2.8935e-08 prot_P0CG30 [extracellular] + pmet_HMR_2083 [cytosol] -> estrone-3,4-quinone [cytosol] + GSH [cytosol]
   Genes: GSTT2B

156. (No6)
   2.8935e-08 prot_P09488 [extracellular] + pmet_HMR_2083 [cytosol] -> estrone-3,4-quinone [cytosol] + GSH [cytosol]
   Genes: GSTM1

157. (No7)
   2.8935e-08 prot_P21266 [extracellular] + pmet_HMR_2083 [cytosol] -> estrone-3,4-quinone [cytosol] + GSH [cytosol]
   Genes: GSTM3

158. (No8)
   2.8935e-08 prot_O14880 [extracellular] + pmet_HMR_2083 [cytosol] -> estrone-3,4-quinone [cytosol] + GSH [cytosol]
   Genes: MGST3

159. (No9)
   2.8935e-08 prot_P78417 [extracellular] + pmet_HMR_2083 [cytosol] -> estrone-3,4-quinone [cytosol] + GSH [cytosol]
   Genes: GSTO1

160. (No10)
   2.8935e-08 prot_Q03013 [extracellular] + pmet_HMR_2083 [cytosol] -> estrone-3,4-quinone [cytosol] + GSH [cytosol]
   Genes: GSTM4

161. (No11)
   2.8935e-08 prot_O15217 [extracellular] + pmet_HMR_2083 [cytosol] -> estrone-3,4-quinone [cytosol] + GSH [cytosol]
   Genes: GSTA4

162. (No12)
   2.8935e-08 prot_Q9Y2Q3 [extracellular] + pmet_HMR_2083 [cytosol] -> estrone-3,4-quinone [cytosol] + GSH [cytosol]
   Genes: GSTK1

163. (No13)
   2.8935e-08 prot_P28161 [extracellular] + pmet_HMR_2083 [cytosol] -> estrone-3,4-quinone [cytosol] + GSH [cytosol]
   Genes: GSTM2

164. (No14)
   2.8935e-08 prot_P08263 [extracellular] + pmet_HMR_2083 [cytosol] -> estrone-3,4-quinone [cytosol] + GSH [cytosol]
   Genes: GSTA1

165. (reversible) (No2)
   2.0276e-07 prot_P09211 [extracellular] + pmet_HMR_2083_REV [cytosol] -> 4-hydroxyestrone-2-S-glutathione [cytosol]
   Genes: GSTP1

166. (reversible) (No3)
   2.0276e-07 prot_Q99735 [extracellular] + pmet_HMR_2083_REV [cytosol] -> 4-hydroxyestrone-2-S-glutathione [cytosol]
   Genes: MGST2

167. (reversible) (No4)
   2.0276e-07 prot_O43708 [extracellular] + pmet_HMR_2083_REV [cytosol] -> 4-hydroxyestrone-2-S-glutathione [cytosol]
   Genes: GSTZ1

168. (reversible) (No5)
   2.0276e-07 prot_P0CG30 [extracellular] + pmet_HMR_2083_REV [cytosol] -> 4-hydroxyestrone-2-S-glutathione [cytosol]
   Genes: GSTT2B

169. (reversible) (No6)
   2.0276e-07 prot_P09488 [extracellular] + pmet_HMR_2083_REV [cytosol] -> 4-hydroxyestrone-2-S-glutathione [cytosol]
   Genes: GSTM1

170. (reversible) (No7)
   2.0276e-07 prot_P21266 [extracellular] + pmet_HMR_2083_REV [cytosol] -> 4-hydroxyestrone-2-S-glutathione [cytosol]
   Genes: GSTM3

171. (reversible) (No8)
   2.0276e-07 prot_O14880 [extracellular] + pmet_HMR_2083_REV [cytosol] -> 4-hydroxyestrone-2-S-glutathione [cytosol]
   Genes: MGST3

172. (reversible) (No9)
   2.0276e-07 prot_P78417 [extracellular] + pmet_HMR_2083_REV [cytosol] -> 4-hydroxyestrone-2-S-glutathione [cytosol]
   Genes: GSTO1

173. (reversible) (No10)
   2.0276e-07 prot_Q03013 [extracellular] + pmet_HMR_2083_REV [cytosol] -> 4-hydroxyestrone-2-S-glutathione [cytosol]
   Genes: GSTM4

174. (reversible) (No11)
   2.0276e-07 prot_O15217 [extracellular] + pmet_HMR_2083_REV [cytosol] -> 4-hydroxyestrone-2-S-glutathione [cytosol]
   Genes: GSTA4

175. (reversible) (No12)
   2.0276e-07 prot_Q9Y2Q3 [extracellular] + pmet_HMR_2083_REV [cytosol] -> 4-hydroxyestrone-2-S-glutathione [cytosol]
   Genes: GSTK1

176. (reversible) (No13)
   2.0276e-07 prot_P28161 [extracellular] + pmet_HMR_2083_REV [cytosol] -> 4-hydroxyestrone-2-S-glutathione [cytosol]
   Genes: GSTM2

177. (reversible) (No14)
   2.0276e-07 prot_P08263 [extracellular] + pmet_HMR_2083_REV [cytosol] -> 4-hydroxyestrone-2-S-glutathione [cytosol]
   Genes: GSTA1

178. (reversible) (No2)
   2.8935e-08 prot_P09211 [extracellular] + pmet_HMR_2110_REV [cytosol] -> 17beta-estradiol-2,3-quinone [cytosol] + GSH [cytosol]
   Genes: GSTP1

179. (reversible) (No3)
   2.8935e-08 prot_Q99735 [extracellular] + pmet_HMR_2110_REV [cytosol] -> 17beta-estradiol-2,3-quinone [cytosol] + GSH [cytosol]
   Genes: MGST2

180. (reversible) (No4)
   2.8935e-08 prot_O43708 [extracellular] + pmet_HMR_2110_REV [cytosol] -> 17beta-estradiol-2,3-quinone [cytosol] + GSH [cytosol]
   Genes: GSTZ1

181. (reversible) (No5)
   2.8935e-08 prot_P0CG30 [extracellular] + pmet_HMR_2110_REV [cytosol] -> 17beta-estradiol-2,3-quinone [cytosol] + GSH [cytosol]
   Genes: GSTT2B

182. (reversible) (No6)
   2.8935e-08 prot_P09488 [extracellular] + pmet_HMR_2110_REV [cytosol] -> 17beta-estradiol-2,3-quinone [cytosol] + GSH [cytosol]
   Genes: GSTM1

183. (reversible) (No7)
   2.8935e-08 prot_P21266 [extracellular] + pmet_HMR_2110_REV [cytosol] -> 17beta-estradiol-2,3-quinone [cytosol] + GSH [cytosol]
   Genes: GSTM3

184. (reversible) (No8)
   2.8935e-08 prot_O14880 [extracellular] + pmet_HMR_2110_REV [cytosol] -> 17beta-estradiol-2,3-quinone [cytosol] + GSH [cytosol]
   Genes: MGST3

185. (reversible) (No9)
   2.8935e-08 prot_P78417 [extracellular] + pmet_HMR_2110_REV [cytosol] -> 17beta-estradiol-2,3-quinone [cytosol] + GSH [cytosol]
   Genes: GSTO1

186. (reversible) (No10)
   2.8935e-08 prot_Q03013 [extracellular] + pmet_HMR_2110_REV [cytosol] -> 17beta-estradiol-2,3-quinone [cytosol] + GSH [cytosol]
   Genes: GSTM4

187. (reversible) (No11)
   2.8935e-08 prot_O15217 [extracellular] + pmet_HMR_2110_REV [cytosol] -> 17beta-estradiol-2,3-quinone [cytosol] + GSH [cytosol]
   Genes: GSTA4

188. (reversible) (No12)
   2.8935e-08 prot_Q9Y2Q3 [extracellular] + pmet_HMR_2110_REV [cytosol] -> 17beta-estradiol-2,3-quinone [cytosol] + GSH [cytosol]
   Genes: GSTK1

189. (reversible) (No13)
   2.8935e-08 prot_P28161 [extracellular] + pmet_HMR_2110_REV [cytosol] -> 17beta-estradiol-2,3-quinone [cytosol] + GSH [cytosol]
   Genes: GSTM2

190. (reversible) (No14)
   2.8935e-08 prot_P08263 [extracellular] + pmet_HMR_2110_REV [cytosol] -> 17beta-estradiol-2,3-quinone [cytosol] + GSH [cytosol]
   Genes: GSTA1

191. (No2)
   2.0276e-07 prot_P09211 [extracellular] + pmet_HMR_2110 [cytosol] -> 2-hydroxy-17beta-estradiol-1-S-glutathione [cytosol]
   Genes: GSTP1

192. (No3)
   2.0276e-07 prot_Q99735 [extracellular] + pmet_HMR_2110 [cytosol] -> 2-hydroxy-17beta-estradiol-1-S-glutathione [cytosol]
   Genes: MGST2

193. (No4)
   2.0276e-07 prot_O43708 [extracellular] + pmet_HMR_2110 [cytosol] -> 2-hydroxy-17beta-estradiol-1-S-glutathione [cytosol]
   Genes: GSTZ1

194. (No5)
   2.0276e-07 prot_P0CG30 [extracellular] + pmet_HMR_2110 [cytosol] -> 2-hydroxy-17beta-estradiol-1-S-glutathione [cytosol]
   Genes: GSTT2B

195. (No6)
   2.0276e-07 prot_P09488 [extracellular] + pmet_HMR_2110 [cytosol] -> 2-hydroxy-17beta-estradiol-1-S-glutathione [cytosol]
   Genes: GSTM1

196. (No7)
   2.0276e-07 prot_P21266 [extracellular] + pmet_HMR_2110 [cytosol] -> 2-hydroxy-17beta-estradiol-1-S-glutathione [cytosol]
   Genes: GSTM3

197. (No8)
   2.0276e-07 prot_O14880 [extracellular] + pmet_HMR_2110 [cytosol] -> 2-hydroxy-17beta-estradiol-1-S-glutathione [cytosol]
   Genes: MGST3

198. (No9)
   2.0276e-07 prot_P78417 [extracellular] + pmet_HMR_2110 [cytosol] -> 2-hydroxy-17beta-estradiol-1-S-glutathione [cytosol]
   Genes: GSTO1

199. (No10)
   2.0276e-07 prot_Q03013 [extracellular] + pmet_HMR_2110 [cytosol] -> 2-hydroxy-17beta-estradiol-1-S-glutathione [cytosol]
   Genes: GSTM4

200. (No11)
   2.0276e-07 prot_O15217 [extracellular] + pmet_HMR_2110 [cytosol] -> 2-hydroxy-17beta-estradiol-1-S-glutathione [cytosol]
   Genes: GSTA4

201. (No12)
   2.0276e-07 prot_Q9Y2Q3 [extracellular] + pmet_HMR_2110 [cytosol] -> 2-hydroxy-17beta-estradiol-1-S-glutathione [cytosol]
   Genes: GSTK1

202. (No13)
   2.0276e-07 prot_P28161 [extracellular] + pmet_HMR_2110 [cytosol] -> 2-hydroxy-17beta-estradiol-1-S-glutathione [cytosol]
   Genes: GSTM2

203. (No14)
   2.0276e-07 prot_P08263 [extracellular] + pmet_HMR_2110 [cytosol] -> 2-hydroxy-17beta-estradiol-1-S-glutathione [cytosol]
   Genes: GSTA1

204. (reversible) (No2)
   2.8935e-08 prot_P09211 [extracellular] + pmet_HMR_2106_REV [cytosol] -> 17beta-estradiol-2,3-quinone [cytosol] + GSH [cytosol]
   Genes: GSTP1

205. (reversible) (No3)
   2.8935e-08 prot_Q99735 [extracellular] + pmet_HMR_2106_REV [cytosol] -> 17beta-estradiol-2,3-quinone [cytosol] + GSH [cytosol]
   Genes: MGST2

206. (reversible) (No4)
   2.8935e-08 prot_O43708 [extracellular] + pmet_HMR_2106_REV [cytosol] -> 17beta-estradiol-2,3-quinone [cytosol] + GSH [cytosol]
   Genes: GSTZ1

207. (reversible) (No5)
   2.8935e-08 prot_P0CG30 [extracellular] + pmet_HMR_2106_REV [cytosol] -> 17beta-estradiol-2,3-quinone [cytosol] + GSH [cytosol]
   Genes: GSTT2B

208. (reversible) (No6)
   2.8935e-08 prot_P09488 [extracellular] + pmet_HMR_2106_REV [cytosol] -> 17beta-estradiol-2,3-quinone [cytosol] + GSH [cytosol]
   Genes: GSTM1

209. (reversible) (No7)
   2.8935e-08 prot_P21266 [extracellular] + pmet_HMR_2106_REV [cytosol] -> 17beta-estradiol-2,3-quinone [cytosol] + GSH [cytosol]
   Genes: GSTM3

210. (reversible) (No8)
   2.8935e-08 prot_O14880 [extracellular] + pmet_HMR_2106_REV [cytosol] -> 17beta-estradiol-2,3-quinone [cytosol] + GSH [cytosol]
   Genes: MGST3

211. (reversible) (No9)
   2.8935e-08 prot_P78417 [extracellular] + pmet_HMR_2106_REV [cytosol] -> 17beta-estradiol-2,3-quinone [cytosol] + GSH [cytosol]
   Genes: GSTO1

212. (reversible) (No10)
   2.8935e-08 prot_Q03013 [extracellular] + pmet_HMR_2106_REV [cytosol] -> 17beta-estradiol-2,3-quinone [cytosol] + GSH [cytosol]
   Genes: GSTM4

213. (reversible) (No11)
   2.8935e-08 prot_O15217 [extracellular] + pmet_HMR_2106_REV [cytosol] -> 17beta-estradiol-2,3-quinone [cytosol] + GSH [cytosol]
   Genes: GSTA4

214. (reversible) (No12)
   2.8935e-08 prot_Q9Y2Q3 [extracellular] + pmet_HMR_2106_REV [cytosol] -> 17beta-estradiol-2,3-quinone [cytosol] + GSH [cytosol]
   Genes: GSTK1

215. (reversible) (No13)
   2.8935e-08 prot_P28161 [extracellular] + pmet_HMR_2106_REV [cytosol] -> 17beta-estradiol-2,3-quinone [cytosol] + GSH [cytosol]
   Genes: GSTM2

216. (reversible) (No14)
   2.8935e-08 prot_P08263 [extracellular] + pmet_HMR_2106_REV [cytosol] -> 17beta-estradiol-2,3-quinone [cytosol] + GSH [cytosol]
   Genes: GSTA1

217. (No2)
   2.0276e-07 prot_P09211 [extracellular] + pmet_HMR_2106 [cytosol] -> 2-hydroxy-17beta-estradiol-4-S-glutathione [cytosol]
   Genes: GSTP1

218. (No3)
   2.0276e-07 prot_Q99735 [extracellular] + pmet_HMR_2106 [cytosol] -> 2-hydroxy-17beta-estradiol-4-S-glutathione [cytosol]
   Genes: MGST2

219. (No4)
   2.0276e-07 prot_O43708 [extracellular] + pmet_HMR_2106 [cytosol] -> 2-hydroxy-17beta-estradiol-4-S-glutathione [cytosol]
   Genes: GSTZ1

220. (No5)
   2.0276e-07 prot_P0CG30 [extracellular] + pmet_HMR_2106 [cytosol] -> 2-hydroxy-17beta-estradiol-4-S-glutathione [cytosol]
   Genes: GSTT2B

221. (No6)
   2.0276e-07 prot_P09488 [extracellular] + pmet_HMR_2106 [cytosol] -> 2-hydroxy-17beta-estradiol-4-S-glutathione [cytosol]
   Genes: GSTM1

222. (No7)
   2.0276e-07 prot_P21266 [extracellular] + pmet_HMR_2106 [cytosol] -> 2-hydroxy-17beta-estradiol-4-S-glutathione [cytosol]
   Genes: GSTM3

223. (No8)
   2.0276e-07 prot_O14880 [extracellular] + pmet_HMR_2106 [cytosol] -> 2-hydroxy-17beta-estradiol-4-S-glutathione [cytosol]
   Genes: MGST3

224. (No9)
   2.0276e-07 prot_P78417 [extracellular] + pmet_HMR_2106 [cytosol] -> 2-hydroxy-17beta-estradiol-4-S-glutathione [cytosol]
   Genes: GSTO1